2702.441 (emmamglass/bacterialvaginosis_interactions): Tyrosine metabolism
Organism: Gardnerella vaginalis
5 reactions and 5 genes.
The model file names no subsystems; reactions are grouped by the subsystem or pathway that their identifiers have in BiGG, VMH, KEGG or MetaCyc, so a group may be only a fragment of its pathway.
Identifiers like mtv:RVBD_0781 are KEGG genes, often of other species, which seem to stand in for this genome's matching genes.

1. 3,4-Dihydroxy-L-Phenylalanine:Oxygen 4,5-Oxidoreductase (Recyclizing) (rxn01494_c), EC 1.13.11.-, 1.13.11.29
   O2 + L-Dopa -> 4-(L-Alanin-3-yl)-2-hydroxy-cis,cis-muconate 6-semialdehyde + H+  (cytosol)
   Genes: mtv:RVBD_0781

2. 3-(4-Hydroxyphenyl)pyruvate keto-enol-isomerase (rxn02397_c), EC 5.3.2.1
   p-hydroxyphenylpyruvate -> 4-Hydroxy-enol-phenylpyruvate  (cytosol)
   Genes: nop:Nos7524_1812

3. 3,4-Dihydroxyphenylglycolaldehyde Reductase (rxn38318_c), EC 1.1.1.1
   3,4-Dihydroxymandelaldehyde + NADH + H+ <-> 3,4-Dihydroxyphenylethyleneglycol + NAD  (cytosol)
   Genes: gvg:HMPREF0421_21285 or gvg:HMPREF0421_20841

4. 5-Oxopent-3-ene-1,2,5-tricarboxylate carboxy-lyase (rxn03041_c), EC 4.1.1.68
   5-Carboxy-2-oxohept-3-enedioate + H+ -> 2-Hydroxyhepta-2,4-dienedioate + CO2  (cytosol)
   Genes: aad:TC41_0457

5. rxn02885 (rxn02885_c), EC 5.3.2.M1, 5.3.3.-
   2-Oxohept-3-enedioate <-> 2-Hydroxyhepta-2,4-dienedioate  (cytosol)
   Genes: aad:TC41_0457

Genes: mtv:RVBD_0781, nop:Nos7524_1812, gvg:HMPREF0421_21285, gvg:HMPREF0421_20841, aad:TC41_0457